One subsystem of AGORA2 Prevotella baroniae F0067, a genome-scale metabolic model of Prevotella baroniae F0067, version 2.01: 3 reactions and 3 genes.
Reactions are grouped by the subsystem they have in other AGORA2 strains.

reaction | equation | compartment | EC | gene rule | PMID
Acetyl Coenzyme A Carboxylase | Acetyl-CoA + ATP + Bicarbonate → ADP + H+ + Malonyl-CoA + phosphate | cytoplasm | 6.4.1.2 | - | -
Malonyl Coenzyme A-Acp Transacylase | acyl carrier protein + Malonyl-CoA ⇌ CoA + Malonyl-[acyl-carrier protein] | cytoplasm | 2.3.1.85 | HMPREF9135_RS11050 | -
Acetyl Coenzyme A Acp Transacylase | acyl carrier protein + Acetyl-CoA ⇌ Acetyl-ACP + CoA | cytoplasm | 2.3.1.38 | HMPREF9135_RS06020 and HMPREF9135_RS09765 | -

Subsystem: Fatty acid oxidation